KBase model GCF_000023245.1: Transport
Organism: Actinosynnema mirum DSM 43827
58 reactions and 71 genes.
The model file names no subsystems; reactions are grouped by the subsystem or pathway that their identifiers have in BiGG, VMH, KEGG or MetaCyc, so a group may be only a fragment of its pathway.

reaction | equation | compartment | EC | gene rule | PMID
L-methionine R-oxide transport via ABC system | H2O [cytosol] + ATP [cytosol] + L-methionine R-oxide [extracellular space] → ADP [cytosol] + Phosphate [cytosol] + H+ [cytosol] + L-methionine R-oxide [cytosol] | several | - | AMIR_RS03245 and AMIR_RS03250 | -
Lead (Pb+2) ABC transporter | H2O [cytosol] + ATP [cytosol] + Pb [cytosol] → ADP [cytosol] + Phosphate [cytosol] + H+ [cytosol] + Pb [extracellular space] | several | - | AMIR_RS21340 and AMIR_RS33685 and AMIR_RS15515 and AMIR_RS13855 and AMIR_RS15480 and AMIR_RS25295 | -
oligopeptide-transporting ATPase | H2O [cytosol] + ATP [cytosol] + L-alanylglycine [extracellular space] → ADP [cytosol] + Phosphate [cytosol] + H+ [cytosol] + L-alanylglycine [cytosol] | several | 3.6.3.23, 3.A.1.5.- | (AMIR_RS03425 and AMIR_RS01080 and AMIR_RS30660 and AMIR_RS03840) or AMIR_RS00770 or (AMIR_RS23450 and AMIR_RS01075 and AMIR_RS03420 and AMIR_RS03835) or (AMIR_RS15330 and AMIR_RS21515 and AMIR_RS01060) or (AMIR_RS13320 and AMIR_RS03405 and AMIR_RS24470 and AMIR_RS14545 and AMIR_RS23465) | -
Dipeptide transport via ABC system (ala-thr) | H2O [cytosol] + ATP [cytosol] + ala-L-Thr-L [extracellular space] → ADP [cytosol] + Phosphate [cytosol] + H+ [cytosol] + ala-L-Thr-L [cytosol] | several | 3.A.1.5.- | (AMIR_RS03425 and AMIR_RS01080 and AMIR_RS30660 and AMIR_RS03840) or AMIR_RS00770 or (AMIR_RS23450 and AMIR_RS01075 and AMIR_RS03420 and AMIR_RS03835) or (AMIR_RS01060 and AMIR_RS21515 and AMIR_RS15330) or (AMIR_RS13320 and AMIR_RS03405 and AMIR_RS24470 and AMIR_RS14545 and AMIR_RS23465) | -
phosphate ABC transporter permease protein | PPi [cytosol] + H+ [cytosol] → PPi [extracellular space] + H+ [extracellular space] | several | - | AMIR_RS04565 | -
Dipeptide transport via ABC system (ala-glu) | H2O [cytosol] + ATP [cytosol] + ala-L-glu-L [extracellular space] → ADP [cytosol] + Phosphate [cytosol] + H+ [cytosol] + ala-L-glu-L [cytosol] | several | 3.A.1.5.- | (AMIR_RS03425 and AMIR_RS01080 and AMIR_RS30660 and AMIR_RS03840) or AMIR_RS00770 or (AMIR_RS23450 and AMIR_RS01075 and AMIR_RS03420 and AMIR_RS03835) or (AMIR_RS15330 and AMIR_RS21515 and AMIR_RS01060) or (AMIR_RS13320 and AMIR_RS03405 and AMIR_RS24470 and AMIR_RS14545 and AMIR_RS23465) | -
salicin transport via PEP:Pyr PTS | Phosphoenolpyruvate [cytosol] + Salicin [extracellular space] ⇌ Pyruvate [cytosol] + Salicin-6P [cytosol] | several | - | AMIR_RS35025 | -
ATP phosphohydrolase (disaccharide-importing) | H2O [cytosol] + ATP [cytosol] + LACT [extracellular space] → ADP [cytosol] + Phosphate [cytosol] + H+ [cytosol] + LACT [cytosol] | several | 3.6.3.18 | AMIR_RS04885 and AMIR_RS04875 and AMIR_RS04880 | -
Branched chain amino acid:H+ symporter (Leucine) | H+ [extracellular space] + L-Leucine [extracellular space] ⇌ H+ [cytosol] + L-Leucine [cytosol] | several | - | AMIR_RS11930 | -
oligopeptide-transporting ATPase | H2O [cytosol] + ATP [cytosol] + Cys-Gly [extracellular space] → ADP [cytosol] + Phosphate [cytosol] + H+ [cytosol] + Cys-Gly [cytosol] | several | 3.6.3.23, 3.A.1.5.- | (AMIR_RS03425 and AMIR_RS01080 and AMIR_RS30660 and AMIR_RS03840) or AMIR_RS00770 or (AMIR_RS23450 and AMIR_RS01075 and AMIR_RS03420 and AMIR_RS03835) or (AMIR_RS01060 and AMIR_RS21515 and AMIR_RS15330) or (AMIR_RS13320 and AMIR_RS03405 and AMIR_RS24470 and AMIR_RS14545 and AMIR_RS23465) | -
Ammonia transport via diffusion | NH3 [extracellular space] ⇌ NH3 [cytosol] | several | - | AMIR_RS29405 | -
oligopeptide-transporting ATPase | H2O [cytosol] + ATP [cytosol] + Gly-Met [extracellular space] → ADP [cytosol] + Phosphate [cytosol] + H+ [cytosol] + Gly-Met [cytosol] | several | 3.6.3.23, 3.A.1.5.- | (AMIR_RS03425 and AMIR_RS01080 and AMIR_RS30660 and AMIR_RS03840) or AMIR_RS00770 or (AMIR_RS23450 and AMIR_RS01075 and AMIR_RS03420 and AMIR_RS03835) or (AMIR_RS15330 and AMIR_RS21515 and AMIR_RS01060) or (AMIR_RS13320 and AMIR_RS03405 and AMIR_RS24470 and AMIR_RS14545 and AMIR_RS23465) | -
cytochrome oxidase bo3 (ubiquinol-8: 2.5 protons) | 0.5 O2 [cytosol] + 2.5 H+ [cytosol] + Ubiquinol-8 [cytosol] → H2O [cytosol] + 2.5 H+ [extracellular space] + Ubiquinone-8 [cytosol] | several | - | (AMIR_RS00465 and AMIR_RS00460) or AMIR_RS32030 or (AMIR_RS06895 and AMIR_RS06900) or (AMIR_RS00475 and AMIR_RS30990) | -
oligopeptide-transporting ATPase | H2O [cytosol] + ATP [cytosol] + ala-L-asp-L [extracellular space] → ADP [cytosol] + Phosphate [cytosol] + H+ [cytosol] + ala-L-asp-L [cytosol] | several | 3.6.3.23, 3.A.1.5.- | (AMIR_RS03425 and AMIR_RS01080 and AMIR_RS30660 and AMIR_RS03840) or AMIR_RS00770 or (AMIR_RS23450 and AMIR_RS01075 and AMIR_RS03420 and AMIR_RS03835) or (AMIR_RS15330 and AMIR_RS21515 and AMIR_RS01060) or (AMIR_RS13320 and AMIR_RS03405 and AMIR_RS24470 and AMIR_RS14545 and AMIR_RS23465) | -
Branched chain amino acid:H+ symporter (Isoleucine) | H+ [extracellular space] + L-Isoleucine [extracellular space] ⇌ H+ [cytosol] + L-Isoleucine [cytosol] | several | - | AMIR_RS11930 | -
Gly-Phe ABC transporters | H2O [cytosol] + ATP [cytosol] + Gly-Phe [extracellular space] → ADP [cytosol] + Phosphate [cytosol] + H+ [cytosol] + Gly-Phe [cytosol] | several | 3.A.1.5.- | (AMIR_RS03425 and AMIR_RS01080 and AMIR_RS30660 and AMIR_RS03840) or AMIR_RS00770 or (AMIR_RS23450 and AMIR_RS01075 and AMIR_RS03420 and AMIR_RS03835) or (AMIR_RS15330 and AMIR_RS21515 and AMIR_RS01060) or (AMIR_RS13320 and AMIR_RS03405 and AMIR_RS24470 and AMIR_RS14545 and AMIR_RS23465) | -
ferrichrome transport via ABC system | H2O [cytosol] + ATP [cytosol] + Ferrichrome [extracellular space] → ADP [cytosol] + Phosphate [cytosol] + H+ [cytosol] + Ferrichrome [cytosol] | several | - | AMIR_RS01510 and AMIR_RS01515 and AMIR_RS01520 | -
Gly-Cys ABC transporters | H2O [cytosol] + ATP [cytosol] + Gly-Cys [extracellular space] → ADP [cytosol] + Phosphate [cytosol] + H+ [cytosol] + Gly-Cys [cytosol] | several | 3.A.1.5.- | (AMIR_RS03425 and AMIR_RS01080 and AMIR_RS30660 and AMIR_RS03840) or AMIR_RS00770 or (AMIR_RS23450 and AMIR_RS01075 and AMIR_RS03420 and AMIR_RS03835) or (AMIR_RS01060 and AMIR_RS21515 and AMIR_RS15330) or (AMIR_RS13320 and AMIR_RS03405 and AMIR_RS24470 and AMIR_RS14545 and AMIR_RS23465) | -
oligopeptide-transporting ATPase | H2O [cytosol] + ATP [cytosol] + Gly-Gln [extracellular space] → ADP [cytosol] + Phosphate [cytosol] + H+ [cytosol] + Gly-Gln [cytosol] | several | 3.6.3.23, 3.A.1.5.- | (AMIR_RS03425 and AMIR_RS01080 and AMIR_RS30660 and AMIR_RS03840) or AMIR_RS00770 or (AMIR_RS23450 and AMIR_RS01075 and AMIR_RS03420 and AMIR_RS03835) or (AMIR_RS15330 and AMIR_RS21515 and AMIR_RS01060) or (AMIR_RS13320 and AMIR_RS03405 and AMIR_RS24470 and AMIR_RS14545 and AMIR_RS23465) | -
allantoin transport in via proton symport | H+ [extracellular space] + Allantoin [extracellular space] ⇌ H+ [cytosol] + Allantoin [cytosol] | several | - | AMIR_RS10535 | -
cytosine transport in via proton symport | H+ [extracellular space] + Cytosine [extracellular space] ⇌ H+ [cytosol] + Cytosine [cytosol] | several | - | AMIR_RS10535 | -
Thiamine transporter | H+ [extracellular space] + Thiamin [extracellular space] ⇌ H+ [cytosol] + Thiamin [cytosol] | several | - | AMIR_RS10535 | -
monosaccharide-transporting ATPase | H2O [cytosol] + ATP [cytosol] + Thyminose [extracellular space] → ADP [cytosol] + Phosphate [cytosol] + H+ [cytosol] + Thyminose [cytosol] | several | 3.6.3.17 | AMIR_RS09300 | -
Arsenate transporter | Arsenate [cytosol] → Arsenate [extracellular space] | several | - | AMIR_RS15745 | -
Inorganic phosphate transporter | Phosphate [cytosol] + H+ [cytosol] → Phosphate [extracellular space] + H+ [extracellular space] | several | 2.A.20.-.- | AMIR_RS04565 | -
ZN2t4 | Zn2+ [cytosol] + H+ [extracellular space] + K+ [extracellular space] ⇌ Zn2+ [extracellular space] + H+ [cytosol] + K+ [cytosol] | several | - | AMIR_RS30550 | -
Gly-Try ABC transporters | H2O [cytosol] + ATP [cytosol] + Gly-Tyr [extracellular space] → ADP [cytosol] + Phosphate [cytosol] + H+ [cytosol] + Gly-Tyr [cytosol] | several | 3.A.1.5.- | (AMIR_RS03425 and AMIR_RS01080 and AMIR_RS30660 and AMIR_RS03840) or AMIR_RS00770 or (AMIR_RS23450 and AMIR_RS01075 and AMIR_RS03420 and AMIR_RS03835) or (AMIR_RS15330 and AMIR_RS21515 and AMIR_RS01060) or (AMIR_RS13320 and AMIR_RS03405 and AMIR_RS24470 and AMIR_RS14545 and AMIR_RS23465) | -
Proton sodium antiport | H+ [cytosol] + Na+ [extracellular space] ⇌ H+ [extracellular space] + Na+ [cytosol] | several | - | (AMIR_RS01335 and AMIR_RS16030) or (AMIR_RS16035 and AMIR_RS24520 and AMIR_RS21620 and AMIR_RS15865 and AMIR_RS12195) or (AMIR_RS12195 and AMIR_RS16035 and AMIR_RS21620 and AMIR_RS15865 and AMIR_RS24520) | -
cobalt transport in/out via permease (no H+) | Co2+ [cytosol] ⇌ Co2+ [extracellular space] | several | - | AMIR_RS04090 and AMIR_RS18530 | -
L-methionine S-oxide transport via ABC system | H2O [cytosol] + ATP [cytosol] + L-Methionine S-oxide [extracellular space] → ADP [cytosol] + Phosphate [cytosol] + H+ [cytosol] + L-Methionine S-oxide [cytosol] | several | - | AMIR_RS03245 and AMIR_RS03250 | -
oligopeptide-transporting ATPase | H2O [cytosol] + ATP [cytosol] + Ala-Leu [extracellular space] → ADP [cytosol] + Phosphate [cytosol] + H+ [cytosol] + Ala-Leu [cytosol] | several | 3.6.3.23, 3.A.1.5.- | (AMIR_RS03425 and AMIR_RS01080 and AMIR_RS30660 and AMIR_RS03840) or AMIR_RS00770 or (AMIR_RS23450 and AMIR_RS01075 and AMIR_RS03420 and AMIR_RS03835) or (AMIR_RS15330 and AMIR_RS21515 and AMIR_RS01060) or (AMIR_RS13320 and AMIR_RS03405 and AMIR_RS24470 and AMIR_RS14545 and AMIR_RS23465) | -
cadminum transport out via antiport | H+ [extracellular space] + K+ [extracellular space] + Cd2+ [cytosol] ⇌ H+ [cytosol] + K+ [cytosol] + Cd2+ [extracellular space] | several | - | AMIR_RS30550 | -
oligopeptide-transporting ATPase | H2O [cytosol] + ATP [cytosol] + gly-asp-L [extracellular space] → ADP [cytosol] + Phosphate [cytosol] + H+ [cytosol] + gly-asp-L [cytosol] | several | 3.6.3.23 | (AMIR_RS03425 and AMIR_RS01080 and AMIR_RS30660 and AMIR_RS03840) or AMIR_RS00770 or (AMIR_RS23450 and AMIR_RS01075 and AMIR_RS03420 and AMIR_RS03835) or (AMIR_RS01060 and AMIR_RS21515 and AMIR_RS15330) or (AMIR_RS13320 and AMIR_RS03405 and AMIR_RS24470 and AMIR_RS14545 and AMIR_RS23465) | -
nitrate transport in via proton symport | H+ [extracellular space] + Nitrate [extracellular space] ⇌ H+ [cytosol] + Nitrate [cytosol] | several | - | AMIR_RS04190 and AMIR_RS13220 | -
Hypoxanthine ion-coupled transport | H+ [extracellular space] + HYXN [extracellular space] ⇌ H+ [cytosol] + HYXN [cytosol] | several | - | AMIR_RS02460 | -
Dipeptide transport via ABC system (gly-pro-L) | H2O [cytosol] + ATP [cytosol] + gly-pro-L [extracellular space] → ADP [cytosol] + Phosphate [cytosol] + H+ [cytosol] + gly-pro-L [cytosol] | several | 3.A.1.5.- | (AMIR_RS03425 and AMIR_RS01080 and AMIR_RS30660 and AMIR_RS03840) or AMIR_RS00770 or (AMIR_RS23450 and AMIR_RS01075 and AMIR_RS03420 and AMIR_RS03835) or (AMIR_RS15330 and AMIR_RS21515 and AMIR_RS01060) or (AMIR_RS13320 and AMIR_RS03405 and AMIR_RS24470 and AMIR_RS14545 and AMIR_RS23465) | -
sulfate transport in via proton symport | Sulfate [extracellular space] + H+ [extracellular space] ⇌ Sulfate [cytosol] + H+ [cytosol] | several | 2.A.53.-.- | AMIR_RS15710 and AMIR_RS21055 | -
cytochrome-c oxidase (H+/e- = 2) | 0.5 O2 [cytosol] + 6 H+ [cytosol] + 2 Cytochrome c2+ [cytosol] ⇌ H2O [cytosol] + 4 H+ [extracellular space] + 2 Cytochrome c3+ [cytosol] | several | 1.9.3.1 | AMIR_RS06885 and AMIR_RS18565 and AMIR_RS04960 and AMIR_RS11020 and AMIR_RS06855 | -
D-ribose transport out via ABC system | H2O [cytosol] + ATP [cytosol] + D-Ribose [cytosol] → ADP [cytosol] + Phosphate [cytosol] + H+ [cytosol] + D-Ribose [extracellular space] | several | 3.A.1.2.- | AMIR_RS09300 | -
Gly-Leu ABC transporters | H2O [cytosol] + ATP [cytosol] + Gly-Leu [extracellular space] → ADP [cytosol] + Phosphate [cytosol] + H+ [cytosol] + Gly-Leu [cytosol] | several | 3.A.1.5.- | (AMIR_RS03425 and AMIR_RS01080 and AMIR_RS30660 and AMIR_RS03840) or AMIR_RS00770 or (AMIR_RS23450 and AMIR_RS01075 and AMIR_RS03420 and AMIR_RS03835) or (AMIR_RS01060 and AMIR_RS21515 and AMIR_RS15330) or (AMIR_RS13320 and AMIR_RS03405 and AMIR_RS24470 and AMIR_RS14545 and AMIR_RS23465) | -
Biotin ABC transporter | H2O [cytosol] + ATP [cytosol] + BIOT [extracellular space] → ADP [cytosol] + Phosphate [cytosol] + H+ [cytosol] + BIOT [cytosol] | several | - | AMIR_RS04995 | -
ABC-type manganese permease complex | H2O [cytosol] + ATP [cytosol] + Mn2+ [extracellular space] → ADP [cytosol] + Phosphate [cytosol] + Mn2+ [cytosol] + H+ [cytosol] | several | 3.6.3.35, 3.A.1.15.-, 7.2.2.c | AMIR_RS22100 and AMIR_RS22095 and AMIR_RS22105 | -
O2 transport via diffusion | O2 [extracellular space] ⇌ O2 [cytosol] | several | - | - | -
choline transport via proton symport | H+ [extracellular space] + Choline [extracellular space] ⇌ H+ [cytosol] + Choline [cytosol] | several | - | AMIR_RS00225 | -
Dipeptide transport via ABC system (gly-glu) | H2O [cytosol] + ATP [cytosol] + gly-glu-L [extracellular space] → ADP [cytosol] + Phosphate [cytosol] + H+ [cytosol] + gly-glu-L [cytosol] | several | - | (AMIR_RS03425 and AMIR_RS01080 and AMIR_RS30660 and AMIR_RS03840) or AMIR_RS00770 or (AMIR_RS23450 and AMIR_RS01075 and AMIR_RS03420 and AMIR_RS03835) or (AMIR_RS15330 and AMIR_RS21515 and AMIR_RS01060) or (AMIR_RS13320 and AMIR_RS03405 and AMIR_RS24470 and AMIR_RS14545 and AMIR_RS23465) | -
L-valine transport in via proton symport | H+ [extracellular space] + L-Valine [extracellular space] ⇌ H+ [cytosol] + L-Valine [cytosol] | several | - | AMIR_RS11930 | -
oligopeptide-transporting ATPase | H2O [cytosol] + ATP [cytosol] + Ala-Gln [extracellular space] → ADP [cytosol] + Phosphate [cytosol] + H+ [cytosol] + Ala-Gln [cytosol] | several | 3.6.3.23, 3.A.1.5.- | (AMIR_RS03425 and AMIR_RS01080 and AMIR_RS30660 and AMIR_RS03840) or AMIR_RS00770 or (AMIR_RS23450 and AMIR_RS01075 and AMIR_RS03420 and AMIR_RS03835) or (AMIR_RS01060 and AMIR_RS21515 and AMIR_RS15330) or (AMIR_RS13320 and AMIR_RS03405 and AMIR_RS24470 and AMIR_RS14545 and AMIR_RS23465) | -
Uracil permease | H+ [extracellular space] + Uracil [extracellular space] ⇌ H+ [cytosol] + Uracil [cytosol] | several | 2.A.40.-.- | AMIR_RS10535 or AMIR_RS28710 | -
Dipeptide transport via ABC system (met-ala) | H2O [cytosol] + ATP [cytosol] + met-L-ala-L [extracellular space] → ADP [cytosol] + Phosphate [cytosol] + H+ [cytosol] + met-L-ala-L [cytosol] | several | 3.A.1.5.- | (AMIR_RS03425 and AMIR_RS01080 and AMIR_RS30660 and AMIR_RS03840) or AMIR_RS00770 or (AMIR_RS23450 and AMIR_RS01075 and AMIR_RS03420 and AMIR_RS03835) or (AMIR_RS15330 and AMIR_RS21515 and AMIR_RS01060) or (AMIR_RS13320 and AMIR_RS03405 and AMIR_RS24470 and AMIR_RS14545 and AMIR_RS23465) | -
Dipeptide transport via ABC system (gly-asn) | H2O [cytosol] + ATP [cytosol] + gly-asn-L [extracellular space] → ADP [cytosol] + Phosphate [cytosol] + H+ [cytosol] + gly-asn-L [cytosol] | several | 3.A.1.5.- | (AMIR_RS03425 and AMIR_RS01080 and AMIR_RS30660 and AMIR_RS03840) or AMIR_RS00770 or (AMIR_RS23450 and AMIR_RS01075 and AMIR_RS03420 and AMIR_RS03835) or (AMIR_RS15330 and AMIR_RS21515 and AMIR_RS01060) or (AMIR_RS13320 and AMIR_RS03405 and AMIR_RS24470 and AMIR_RS14545 and AMIR_RS23465) | -
oligopeptide-transporting ATPase | H2O [cytosol] + ATP [cytosol] + Ala-His [extracellular space] → ADP [cytosol] + Phosphate [cytosol] + H+ [cytosol] + Ala-His [cytosol] | several | 3.6.3.23, 3.A.1.5.- | (AMIR_RS03425 and AMIR_RS01080 and AMIR_RS30660 and AMIR_RS03840) or AMIR_RS00770 or (AMIR_RS23450 and AMIR_RS01075 and AMIR_RS03420 and AMIR_RS03835) or (AMIR_RS15330 and AMIR_RS21515 and AMIR_RS01060) or (AMIR_RS13320 and AMIR_RS03405 and AMIR_RS24470 and AMIR_RS14545 and AMIR_RS23465) | -
CO2 transporter via diffusion | CO2 [extracellular space] ⇌ CO2 [cytosol] | several | - | - | -
transport of 4-hydroxybenzyl alcohol [extraorganism-cytosol](passive) | 4-Hydroxy-benzylalcohol [cytosol] → 4-Hydroxy-benzylalcohol [extracellular space] | several | - | - | -
chlorideion transport out via diffusion | Cl- [extracellular space] → Cl- [cytosol] | several | - | - | -
Copper transport via ABC system | H2O [cytosol] + ATP [cytosol] + Cu2+ [extracellular space] → ADP [cytosol] + Phosphate [cytosol] + Cu2+ [cytosol] + H+ [cytosol] | several | - | AMIR_RS21340 and AMIR_RS33685 and AMIR_RS15515 and AMIR_RS13855 and AMIR_RS15480 and AMIR_RS25295 | -
Copper-transporting ATPase | H2O [cytosol] + ATP [cytosol] + Cu2+ [cytosol] → ADP [cytosol] + Phosphate [cytosol] + Cu2+ [extracellular space] + H+ [cytosol] | several | 3.6.3.-, 3.6.3.4, 3.A.3.-.- | AMIR_RS21340 and AMIR_RS33685 and AMIR_RS15515 and AMIR_RS13855 and AMIR_RS15480 and AMIR_RS25295 | -
Mg2+-importing ATPase | H2O [cytosol] + ATP [cytosol] + Mg [extracellular space] → ADP [cytosol] + Phosphate [cytosol] + H+ [cytosol] + Mg [cytosol] | several | 3.6.3.2, 7.2.2.m | - | -
magnesium transport in/out via permease (no H+) | Mg [cytosol] ⇌ Mg [extracellular space] | several | 1.A.35.-.- | AMIR_RS04090 and AMIR_RS18530 | -